One subsystem of AGORA2 Bacillus cereus VD014, a genome-scale metabolic model of Bacillus cereus VD014, version 2.01: 20 reactions and 34 genes.

reaction | equation | compartment | EC | gene rule | PMID
4-imidazolone-5-propanoate:oxygen oxidoreductase | Hydrogen peroxide + Hydantoin-5-propionate <=> 4-Imidazolone-5-propanoate + H2O + O2 | cytosol | - | WP_000940062.1 | -
Imidazolonepropionase | 4-Imidazolone-5-propanoate + H2O => N-Formimidoyl-L-glutamate + H+ | cytosol | 3.5.2.7 | (WP_000887545.1 or IIA_RS17120) or (WP_000711575.1 or IIA_RS00435) | -
formimidoylglutamase | N-Formimidoyl-L-glutamate + H2O + H+ => Formamide + L-glutamate | cytosol | 3.5.3.8 | IIA_RS17115 or IIA_RS01155 | -
Histidinol-phosphate aminotransferase (EC 2.6.1.9) | 2-Oxoglutarate + L-Histidinol phosphate <=> L-glutamate + 3-(Imidazol-4-yl)-2-oxopropyl phosphate | cytosol | 2.6.1.9 | 1053223.3.1334_9.peg or 1053223.3.2760_9.peg | -
ATP phosphoribosyltransferase | ATP + 5-Phospho-alpha-D-ribose 1-diphosphate => Diphosphate + 1-(5-Phosphoribosyl)-ATP | cytosol | 2.4.2.17 | 1053223.3.1221_2.peg or 1053223.3.1222_1.peg | -
phosphoribosyl-ATP pyrophosphatase | H2O + 1-(5-Phosphoribosyl)-ATP => H+ + Diphosphate + 1-(5-Phosphoribosyl)-AMP | cytosol | 3.6.1.31 | 1053223.3.1229_4.peg | -
phosphoribosyl-AMP cyclohydrolase | H2O + 1-(5-Phosphoribosyl)-AMP => 1-(5-Phosphoribosyl)-5-[(5-phosphoribosylamino)methylideneamino]imidazole-4-carboxamide | cytosol | 3.5.4.19 | 1053223.3.1228_5.peg | -
1-(5-phosphoribosyl)-5-[(5-phosphoribosylamino)methylideneamino)imidazole-4-carboxamide isomerase | 1-(5-Phosphoribosyl)-5-[(5-phosphoribosylamino)methylideneamino]imidazole-4-carboxamide <=> 5-[(5-phospho-1-deoxyribulos-1-ylamino)methylideneamino]-1-(5-phosphoribosyl)imidazole-4-carboxamide | cytosol | 5.3.1.16 | 1053223.3.1226_6.peg | -
Imidazole-glycerol-3-phosphate synthase | L-glutamine + 5-[(5-phospho-1-deoxyribulos-1-ylamino)methylideneamino]-1-(5-phosphoribosyl)imidazole-4-carboxamide => 5-Amino-1-(5-Phospho-D-ribosyl)imidazole-4-carboxamide + D-erythro-1-(Imidazol-4-yl)glycerol 3-phosphate + L-glutamate + H+ | cytosol | 2.4.2.- | 1053223.3.1225_7.peg | -
imidazoleglycerol-phosphate dehydratase | D-erythro-1-(Imidazol-4-yl)glycerol 3-phosphate => H2O + 3-(Imidazol-4-yl)-2-oxopropyl phosphate | cytosol | 4.2.1.19 | 1053223.3.1224_8.peg | -
histidinol-phosphatase | H2O + L-Histidinol phosphate => L-Histidinol + phosphate | cytosol | 3.1.3.15 | 1053223.3.1230_11.peg or 1053223.3.2008_14.peg | -
histidinol dehydrogenase | H2O + L-Histidinol + 2 NAD+ => 3 H+ + L-histidine + 2 NADH | cytosol | 1.1.1.23 | 1053223.3.1223_15.peg | -
Formation of Methyl-Histidine | S-Adenosyl-L-methionine + L-histidine <=> 3-Methylhistidine + S-Adenosyl-L-homocysteine + H+ | cytosol | - | IIA_RS05465 or WP_000444379.1 | -
Histidase | L-histidine => Ammonium + Urocanate | cytosol | 4.3.1.3 | IIA_RS17130 or WP_000631861.1 | -
Urocanase | H2O + Urocanate => 4-Imidazolone-5-propanoate | cytosol | 4.2.1.49 | WP_000416942.1 or IIA_RS17125 | -
L-histidinol:NAD+ oxidoreductase | L-Histidinol + NAD+ <=> H+ + L-Histidinal + NADH | cytosol | - | (IIA_RS06405 or WP_000402927.1 or WP_000490301.1) or (WP_000490301.1 or WP_000402927.1 or IIA_RS06405) | -
L-histidinal:NAD+ oxidoreductase | H2O + L-Histidinal + NAD+ => 2 H+ + L-histidine + NADH | cytosol | - | (WP_000490301.1 or WP_000402927.1 or IIA_RS06405) or (WP_000490301.1 or IIA_RS06405 or WP_000402927.1) | -
Imidazole Acetaldeyde Dehydrogenase | H2O + imidazole-4-acetaldehyde + NAD+ => 2 H+ + imidazol-4-ylacetate + NADH | cytosol | 1.2.1.3 | WP_000716477.1 or IIA_RS05785 or IIA_RS16630 or WP_000028372.1 | -
iad[c] amidohydrolase | H2O + Indole-3-acetamide => indole-3-acetate + Ammonium | cytosol | 3.5.1.4 | IIA_RS19075 | -
N-Formyl-L-aspartate amidohydrolase | H2O + N-Formyl-L-aspartate <=> L-aspartate + Formate | cytosol | - | IIA_RS10400 | -

Subsystem: Histidine metabolism